ModelinRefCondition_gdp_c (bgoli/cbmpy-dev): Oxidative Phosphorylation
Organism: an organism or community that the file does not name
16 reactions.
The model file names no subsystems; reactions are grouped by the subsystem or pathway that their identifiers have in BiGG, VMH, KEGG or MetaCyc, so a group may be only a fragment of its pathway.

1. ATP synthase (four protons for one ATP) (periplasm), EC 3.6.3.14
   3 ADP [cytosol] + 3 Phosphate [cytosol] + 14 H+ [periplasm] => 3 ATP [cytosol] + 11 H+ [cytosol] + 3 H2O [cytosol]

2. NAD(P)H dehydrogenase (plastoquinone-8 & 3 protons) (tilacoide)
   4 H+ [cytosol] + NADPH [cytosol] + Plastoquinone [thylakoid lumen] => NADP+ [cytosol] + 3 H+ [thylakoid lumen] + Plastoquinol [thylakoid lumen]

3. NAD transhydrogenase, EC 1.6.1.1, 1.6.1.2, 1.6.1.3
   NAD+ + NADPH => NADH + NADP+  (cytosol)

4. thioredoxin reductase (NADPH), EC 1.6.4.5, 1.8.1.9
   H+ + NADPH + Oxidized thioredoxin => NADP+ + Reduced thioredoxin  (cytosol)

5. NAD(P)H dehydrogenase (plastoquinone-8 & 3 protons) (tilacoide)
   4 H+ [cytosol] + NADH [cytosol] + Plastoquinone [thylakoid lumen] => NAD+ [cytosol] + 3 H+ [thylakoid lumen] + Plastoquinol [thylakoid lumen]

6. Succinate dehyrdogenase
   Ubiquinone-8 [cytosol] + FADH2 [extracellular space] <=> Ubiquinol-8 [cytosol] + FAD [cytosol]

7. ATP synthetase(u)
   3 ADP [cytosol] + 3 Phosphate [cytosol] + 14 H+ [thylakoid lumen] => 3 ATP [cytosol] + 11 H+ [cytosol] + 3 H2O [cytosol]

8. NADH dehydrogenase 2 (plastoquinone-8) (tilacoide)
   H+ [cytosol] + NADH [cytosol] + Plastoquinone [thylakoid lumen] => NAD+ [cytosol] + Plastoquinol [thylakoid lumen]

9. NADH dehydrogenase (ubiquinone-8 )
   H+ + NADH + Ubiquinone-8 => NAD+ + Ubiquinol-8  (cytosol)

10. NAD(P)H dehydrogenase (plastoquinone-8 & 3 protons) (periplasm)
   4 H+ [cytosol] + NADPH [cytosol] + Plastoquinone [periplasm] => NADP+ [cytosol] + 3 H+ [periplasm] + Plastoquinol [periplasm]

11. cytochrome b6/f complex periplasm
   2 H+ [cytosol] + Plastoquinol [periplasm] + 2 Ferricytochrome c6 [periplasm] => 4 H+ [periplasm] + Plastoquinone [periplasm] + 2 Ferrocytochrome c6 [periplasm]

12. cytochrome c oxidase, synechocystis (2 protons)
   4 H+ [cytosol] + 2 Ferrocytochrome c6 [periplasm] + 0.5 O2 [periplasm] => 2 H+ [periplasm] + 2 Ferricytochrome c6 [periplasm] + H2O [periplasm]

13. NAD(P)H dehydrogenase (plastoquinone-8 & 3 protons) (periplasm)
   4 H+ [cytosol] + NADH [cytosol] + Plastoquinone [periplasm] => NAD+ [cytosol] + 3 H+ [periplasm] + Plastoquinol [periplasm]

14. cytochrome oxidase bd (plastocianine-8_ 2 protons) (periplasm)
   Plastoquinol + 0.5 O2 => Plastoquinone + H2O  (periplasm)

15. cytochrome b6/f complex periplasm
   2 H+ [cytosol] + 2 Plastocyanin(Cu2+) [periplasm] + Plastoquinol [periplasm] => 4 H+ [periplasm] + 2 Plastocyanin(Cu+) [periplasm] + Plastoquinone [periplasm]

16. cytochrome c oxidase, synechocystis (2 protons periplasm)
   4 H+ [cytosol] + 2 Plastocyanin(Cu+) [periplasm] + 0.5 O2 [periplasm] => 2 H+ [periplasm] + 2 Plastocyanin(Cu2+) [periplasm] + H2O [periplasm]